AGORA2 Escherichia coli DH1: Flavonoid, isoflavonoid, and polyphenol metabolism
Organism: Escherichia coli DH1
23 reactions and 20 genes.

1. S-Adenosyl-L-methionine:zymosterol C-methyltransferase (AMZMT)
   S-Adenosyl-L-methionine + zymosterol <-> S-Adenosyl-L-homocysteine + Fecosterol + H+  (cytosol)
   Genes: WP_000816232.1 or ECDH1ME8569_RS14525

2. S-Adenosyl-L-methionine: Cycloartenol Methyltransferase (CARTNLMT)
   S-Adenosyl-L-methionine + Cycloartenol <-> 24-Methylenecycloartanol + S-Adenosyl-L-homocysteine + H+  (cytosol)
   Genes: ECDH1ME8569_RS14525 or WP_000816232.1

3. S-Adenosyl-L-methionine:cytochrome-c-L-lysine N6-methyltransferase (CCLYSMT)
   Protein N6,N6-dimethyl-L-lysine + S-Adenosyl-L-methionine <-> Protein N6,N6,N6-trimethyl-L-lysine + S-Adenosyl-L-homocysteine  (cytosol)
   Genes: ECDH1ME8569_RS11520

4. S-Adenosyl-L-methionine:calmodulin-L-lysine N6-methyltransferase (CLYSMT)
   S-Adenosyl-L-methionine + Calmodulin L-lysine <-> S-Adenosyl-L-homocysteine + Calmodulin N6-methyl-L-lysine + H+  (cytosol)
   Genes: ECDH1ME8569_RS11520

5. S-adenosyl-L-methionine:16-methoxy-2,3-dihydro-3-hydroxytabersonine N-methyltransferase (MDHHTMT)
   16-Methoxy-2,3-dihydro-3-hydroxytabersonine + S-Adenosyl-L-methionine <-> S-Adenosyl-L-homocysteine + Deacetoxyvindoline + H+  (cytosol)
   Genes: ECDH1ME8569_RS00680 or WP_000805497.1

6. S-Adenosyl-L-methionine:5,7,4-trihydroxyflavone 4-O-methyltransferase (SMTHFMT)
   S-Adenosyl-L-methionine + Apigenin <-> Acacetin + S-Adenosyl-L-homocysteine + H+  (cytosol)
   Genes: ECDH1ME8569_RS08540 or WP_000098896.1

7. hydroxycinnamoyl-CoA:anthocyanidin 3,5-diglucoside 5-O-glucoside-6-O-hydroxycinnamoyltransferase (HCCOAHCLT)
   Caffeoyl-CoA + Pelargonidin 3,5-di-beta-D-glucoside <-> CoA + H+ + Pelargonidin 3-glucoside 5-caffeoylglucoside  (cytosol)
   Genes: ECDH1ME8569_RS19220

8. hydroxycinnamoyl-CoA:anthocyanidin 3,5-diglucoside 5-O-glucoside-6-O-hydroxycinnamoyltransferase (HCCOAHCMLT)
   Caffeoyl-CoA + Delphinidin 3,5-diglucoside <-> CoA + Delphinidin 3-glucoside 5-caffoyl-glucoside + H+  (cytosol)
   Genes: ECDH1ME8569_RS19220

9. hydroxycinnamoyl-CoA:anthocyanidin 3,5-diglucoside 5-O-glucoside-6-O-hydroxycinnamoyltransferase (HCCOAHCT)
   4-coumaroyl-CoA(4-) + Pelargonidin 3,5-di-beta-D-glucoside <-> Pelargonidin 3-O-beta-D-glucoside 5-O-(6-coumaroyl-beta-D-glucoside) + CoA  (cytosol)
   Genes: ECDH1ME8569_RS19220

10. hydroxycinnamoyl-CoA:anthocyanidin 3,5-diglucoside 5-O-glucoside-6-O-hydroxycinnamoyltransferase (HCLCOAHCT)
   4-coumaroyl-CoA(4-) + Delphinidin 3,5-diglucoside <-> Delphinidin 3-O-beta-D-glucoside 5-O-(6-coumaroyl-beta-D-glucoside) + CoA  (cytosol)
   Genes: ECDH1ME8569_RS19220

11. hydroxycinnamoyl-CoA:anthocyanidin 3,5-diglucoside 5-O-glucoside-6-O-hydroxycinnamoyltransferase (HCMLCOAHCLT)
   Caffeoyl-CoA + Cyanin <-> Cyanidin 3-glucoside 5-caffeoylglucoside + CoA + H+  (cytosol)
   Genes: ECDH1ME8569_RS19220

12. hydroxycinnamoyl-CoA:anthocyanidin 3,5-diglucoside 5-O-glucoside-6-O-hydroxycinnamoyltransferase (HCMLCOAHCT)
   4-coumaroyl-CoA(4-) + Cyanin <-> Cyanidin 3-O-beta-D-glucoside 5-O-(6-coumaroyl-beta-D-glucoside) + CoA  (cytosol)
   Genes: ECDH1ME8569_RS19220

13. Kievitone-hydrate hydro-lyase (KVTNHHL)
   Kievitone hydrate <-> H2O + Kievitone  (cytosol)
   Genes: ECDH1ME8569_RS06525

14. 4-Methylumbelliferyl-acetate acylhydrolase (MBFRLAAH)
   4-Methylumbelliferyl acetate + H2O <-> Acetate + H+ + Hymecromone  (cytosol)
   Genes: WP_000801813.1 or ECDH1ME8569_RS02455

15. Malonyl-CoA:anthranilate N-malonyltransferase (MCOAMT)
   anthranilate + Malonyl-CoA <-> CoA + N-Malonylanthranilate  (cytosol)
   Genes: WP_001186650.1 or ECDH1ME8569_RS00840

16. (R)-mandelate:NAD+ 2-oxidoreductase (MNDLTOR)
   NAD+ + (R)-Mandelate <-> Benzoylformate + H+ + NADH  (cytosol)
   Genes: WP_000799956.1 or ECDH1ME8569_RS17600

17. quercetin:oxygen 2,3-oxidoreductase (decyclizing) (QRCTNOR)
   O2 + Quercetin <-> 2-Protocatechoylphloroglucinolcarboxylate + carbon monoxide  (cytosol)
   Genes: WP_000639812.1

18. (R)-(+)-Citronellal:NAD+ Oxidoreductase (RCTRNLOR)
   H2O + NAD+ + (R)-(+)-Citronellal <-> Citronellate + 2 H+ + NADH  (cytosol)
   Genes: ECDH1ME8569_RS17600 or WP_000799956.1

19. (S)-(-)-Citronellal:NAD+ Oxidoreductase (SCTRNLOR)
   H2O + NAD+ + (S)-3,7-Dimethyloct-6-enal <-> Citronellate + 2 H+ + NADH  (cytosol)
   Genes: WP_000799956.1 or ECDH1ME8569_RS17600

20. thiomorpholine-3-carboxylate:NADP+ 5,6-oxidoreductase (TMCOR)
   NADP+ + Thiomorpholine 3-carboxylate <-> 3,4-Dehydrothiomorpholine-3-carboxylate + H+ + NADPH  (cytosol)
   Genes: WP_001028083.1 or ECDH1ME8569_RS04760

21. thiomorpholine-3-carboxylate:NAD+ 5,6-oxidoreductase (TMRPNCOR)
   NAD+ + Thiomorpholine 3-carboxylate <-> 3,4-Dehydrothiomorpholine-3-carboxylate + H+ + NADH  (cytosol)
   Genes: WP_001028083.1 or ECDH1ME8569_RS04760

22. violaxanthin-neoxanthin isomerase (epoxide-opening) (VXNTHNNI)
   Violaxanthin <-> Neoxanthin  (cytosol)
   Genes: ECDH1ME8569_RS03825 or ECDH1ME8569_RS22740

23. violaxanthin-neoxanthin isomerase (epoxide-opening) (VXTHNNXI)
   9-cis-Neoxanthin <-> 9-cis-Violaxanthin  (cytosol)
   Genes: ECDH1ME8569_RS03825 or ECDH1ME8569_RS22740